# 2-Acyl-sn-glycero-3-phosphoglycerol (N-C16:0) metabolism (SMP0678075)

Organism: Rhodospirillum rubrum ATCC 11170
Category: Metabolite Pathway / Metabolic
Propagated by homology from SMP0653536

## Summary
The metabolism of 1-Acyl-sn-glycero-3-phosphoethanolamine compounds represents a tightly coordinated sequence of biosynthetic and degradative processes that connect lipid metabolism with central carbon pathways such as glycolysis. The pathway typically begins with the formation of glycerol 3-phosphate, generated through the NADPH-dependent reduction of dihydroxyacetone phosphate (DHAP) by glycerol-3-phosphate dehydrogenase, linking the lipid pathway to glycolytic intermediates. This glycerol 3-phosphate then serves as a foundational scaffold for phospholipid biosynthesis. In the first acylation step, glycerol-3-phosphate acyltransferase transfers an acyl group from a corresponding acyl-CoA (such as lauroyl-, myristoyl-, or palmitoyl-CoA) to the sn-1 position, producing a lysophosphatidic acid (LysoPA) species. A second acyl chain, typically unsaturated, is added at the sn-2 position by 1-acylglycerol-3-phosphate O-acyltransferase, forming a fully acylated phosphatidic acid (PA). This PA is then activated by CDP-diglyceride synthetase using cytidine triphosphate (CTP) to yield CDP-diacylglycerol (CDP-DG), a key intermediate in the biosynthesis of phospholipids. Through the action of phosphatidylserine synthase, L-serine is incorporated to form phosphatidylserine (PS), which is subsequently decarboxylated by phosphatidylserine decarboxylase to produce phosphatidylethanolamine (PE). This PE can then undergo N-acylation of its ethanolamine headgroup, catalyzed by phospholipase A1, which transfers an additional acyl group (often saturated) from an acyl-CoA to form 1-Acyl-sn-glycero-3-phosphoethanolamine (N-acyl-PE). At this point, the N-acyl-PE molecule may function as a membrane-associated signaling or structural lipid. However, it can also be routed back into central metabolism. Glycerophosphoryl diester phosphodiesterase hydrolyzes the compound to yield 1-acyl-sn-glycerol 3-phosphate, ethanolamine, and a proton. The liberated ethanolamine is further catabolized by ethanolamine ammonia-lyase, which converts it into acetaldehyde and ammonia. Acetaldehyde is then oxidized by acetaldehyde dehydrogenase in the presence of NAD⁺ and Coenzyme A to form acetyl-CoA, a core metabolic intermediate that feeds directly into the TCA cycle or glycolysis via the acetyl-CoA.